SRR9275181.asm1 (Gibbons-Lab/2021_microbiome_course_data): Transport, extracellular
Organism: an organism or community that the file does not name
38 reactions and 30 genes.
The model file names no subsystems; reactions are grouped by the subsystem or pathway that their identifiers have in BiGG, VMH, KEGG or MetaCyc, so a group may be only a fragment of its pathway.

reaction | equation | compartment | EC | gene rule | PMID
ACALDt: Acetaldehyde reversible transport | Acetaldehyde [extracellular space] <=> Acetaldehyde [cytosol] | several | - | none (spontaneous) | -
ACGLUtd: Transport of N-Acetyl-L-Glutamate, Diffusion | N-Acetyl-L-glutamate [cytosol] <=> N-Acetyl-L-glutamate [extracellular space] | several | - | - | -
ALAt2r: L alanine reversible transport via proton symport | L-Alanine [extracellular space] + H+ [extracellular space] => L-Alanine [cytosol] + H+ [cytosol] | several | - | k141_377_260 | -
ALAt4: Alanine-Sodium symporter | L-Alanine [extracellular space] + Sodium [extracellular space] => L-Alanine [cytosol] + Sodium [cytosol] | several | - | k141_1355_75 or k141_1435_32 or k141_1444_273 or k141_377_260 | -
ARAB_Dt: D arabinose reversible transport | D Arabinose [extracellular space] <=> D Arabinose [cytosol] | several | - | - | -
ARGt2r: L arganine reversible transport via proton symport | L-Arginine [extracellular space] + H+ [extracellular space] => L-Arginine [cytosol] + H+ [cytosol] | several | - | k141_1444_273 | -
ARGt5r: ARGtiDF | L-Arginine [extracellular space] <=> L-Arginine [cytosol] | several | - | k141_1444_273 | -
ASNt4: L-asparagine transport in via sodium symport | L-Asparagine [extracellular space] + Sodium [extracellular space] => L-Asparagine [cytosol] + Sodium [cytosol] | several | - | k141_1355_75 | -
BZt: Benzoate transport (diffusion) | Benzoate [extracellular space] <=> Benzoate [cytosol] | several | - | none (spontaneous) | -
CAATPS | ATP [cytosol] + 2 Calcium [cytosol] + H2O [cytosol] => ADP [cytosol] + 2 Calcium [extracellular space] + H+ [extracellular space] + Phosphate [cytosol] | several | - | k141_1355_228 | -
CO2t: CO2 transporter via diffusion | CO2 [extracellular space] <=> CO2 [cytosol] | several | - | k141_443_186 (can also be spontaneous) | -
DRIBabc: Deoxyribose transport via ABC system | ATP [cytosol] + Deoxyribose [extracellular space] + H2O [cytosol] => ADP [cytosol] + Deoxyribose [cytosol] + H+ [cytosol] + Phosphate [cytosol] | several | - | k141_443_294 and k141_443_63 | -
FE2t: Iron  II  transport | Fe2+ [extracellular space] => Fe2+ [cytosol] | several | - | k141_1355_202 or k141_1433_200 or k141_376_119 or k141_377_255 | -
GCALDt: Glycoaldehydye reversible transport | Glycolaldehyde [extracellular space] <=> Glycolaldehyde [cytosol] | several | - | - | -
GLCt2: D-glucose transport in via proton symport | D-Glucose [extracellular space] + H+ [extracellular space] => D-Glucose [cytosol] + H+ [cytosol] | several | - | k141_1401_134 or k141_377_88 | -
GLYCLTt: Glycolate transport via diffusion | Glycolate [extracellular space] <=> Glycolate [cytosol] | several | - | - | -
GLYCt: Glycerol transport via channel | Glycerol [cytosol] <=> Glycerol [extracellular space] | several | - | k141_443_186 | -
GLYt2r: Glycine reversible transport via proton symport | Glycine [extracellular space] + H+ [extracellular space] => Glycine [cytosol] + H+ [cytosol] | several | - | k141_377_260 | -
GLYt4: Glycine transport via sodium symport | Glycine [extracellular space] + Sodium [extracellular space] => Glycine [cytosol] + Sodium [cytosol] | several | - | k141_1355_75 or k141_1435_32 | -
GUAt: Guanine transport | Guanine [extracellular space] <=> Guanine [cytosol] | several | - | k141_751_248 | -
H2Ot: H2O transport via diffusion | H2O [extracellular space] <=> H2O [cytosol] | several | - | k141_1446_33 or k141_377_88 or k141_443_186 (can also be spontaneous) | -
Kt2r: Potassium reversible transport  via proton symport | H+ [extracellular space] + Potassium [extracellular space] => H+ [cytosol] + Potassium [cytosol] | several | - | k141_1401_379 or (k141_1401_177 and k141_1401_379) | -
LYSt5r: LYStiDF | L-Lysine [extracellular space] <=> L-Lysine [cytosol] | several | - | k141_1444_273 | -
MANt2: D mannose transport in via proton symport | H+ [extracellular space] + D-Mannose [extracellular space] => H+ [cytosol] + D-Mannose [cytosol] | several | - | k141_1444_45 | -
NAt: Sodium transport (uniport) | Sodium [extracellular space] => Sodium [cytosol] | several | - | k141_1446_33 or k141_377_88 | -
NAt3_1: Sodium proton antiporter  HNA is 11 | H+ [extracellular space] + Sodium [cytosol] => H+ [cytosol] + Sodium [extracellular space] | several | - | k141_1243_250 or k141_1401_303 or k141_1444_172 or k141_377_217 | -
NH4t: Ammonia reversible transport | Ammonium [extracellular space] <=> Ammonium [cytosol] | several | - | k141_751_345 | -
NOt: NO transport (diffusion) | Nitric oxide [extracellular space] <=> Nitric oxide [cytosol] | several | - | - | -
ORNt: Ornithine transport via diffusion | Ornithine [extracellular space] <=> Ornithine [cytosol] | several | - | k141_1444_273 | -
PACALDt: Phenylacetaldehyde transport  extracellular | Phenylacetaldehyde [cytosol] <=> Phenylacetaldehyde [extracellular space] | several | - | - | -
PHEMEt: Heme transport | Protoheme [extracellular space] <=> Protoheme [cytosol] | several | - | - | -
PIt2r: Phosphate reversible transport via symport | H+ [extracellular space] + Phosphate [extracellular space] => H+ [cytosol] + Phosphate [cytosol] | several | - | k141_84_125 | -
SPMDt3i: Spermidine transport in via proton antiport | H+ [extracellular space] + Spermidine [cytosol] => H+ [cytosol] + Spermidine [extracellular space] | several | - | k141_1243_191 | -
SUCCt2r: Succinate transport via proton symport | H+ [extracellular space] + Succinate [extracellular space] => H+ [cytosol] + Succinate [cytosol] | several | - | k141_1444_380 | -
THYMt: Thymine reversible transport via facilated diffusion | Thymine [extracellular space] <=> Thymine [cytosol] | several | - | k141_751_248 | -
URAt: Uracil transport via facilated diffusion | Uracil [extracellular space] <=> Uracil [cytosol] | several | - | k141_751_248 | -
UREAt: Urea transport via facilitate diffusion | Urea [extracellular space] <=> Urea [cytosol] | several | - | k141_1446_33 or k141_377_297 or k141_377_88 | -
XYLt: D xylose reversible transport | D-Xylose [extracellular space] <=> D-Xylose [cytosol] | several | - | k141_128_149 or k141_751_84 | -